Cardiolipin Biosynthesis CL(18:1(11Z)/22:6(4Z,7Z,10Z,13Z,16Z,19Z)/22:6(4Z,7Z,10Z,13Z,16Z,19Z)/20:4(5Z,8Z,11Z,14Z)) (SMP0028887, PW029764)

Organism: Homo sapiens
Category: Metabolic

Summary
Cardiolipin (CL) is an important component of the inner mitochondrial membrane where it constitutes about 20% of the total lipid composition. It is essential for the optimal function of numerous enzymes that are involved in mitochondrial energy metabolism. (Wikipedia) Cardiolipin biosynthesis occurs mainly in the mitochondria, but there also exists an alternative synthesis route for CDP-diacylglycerol that takes place in the endoplasmic reticulum. This second route may supplement this pathway. All membrane-localized enzymes are coloured dark green in the image. First, dihydroxyacetone phosphate (or glycerone phosphate) from glycolysis is used by the cytosolic enzyme glycerol-3-phosphate dehydrogenase [NAD(+)] to synthesize sn-glycerol 3-phosphate. Second, the mitochondrial outer membrane enzyme glycerol-3-phosphate acyltransferase esterifies an acyl-group to the sn-1 position of sn-glycerol 3-phosphate to form 1-acyl-sn-glycerol 3-phosphate (lysophosphatidic acid or LPA). Third, the enzyme 1-acyl-sn-glycerol-3-phosphate acyltransferase converts LPA into phosphatidic acid (PA or 1,2-diacyl-sn-glycerol 3-phosphate) by esterifying an acyl-group to the sn-2 position of the glycerol backbone. PA is then transferred to the inner mitochondrial membrane to continue cardiolipin synthesis. Fourth, magnesium-dependent phosphatidate cytidylyltransferase catalyzes the conversion of PA into CDP-diacylglycerol. Fifth, CDP-diacylglycerol--glycerol-3-phosphate 3-phosphatidyltransferase synthesizes phosphatidylglycerophosphate (PGP). Sixth, phosphatidylglycerophosphatase and protein-tyrosine phosphatase dephosphorylates PGP to form phosphatidylglycerol (PG). Last, cardiolipin synthase catalyzes the synthesis of cardiolipin by transferring a phosphatidyl group from a second CDP-diacylglycerol to PG. It requires a divalent metal cation cofactor.

Proteins
Phosphatidate cytidylyltransferase 2 (CDS2, O95674); Cardiolipin synthase (CRLS1, Q9UJA2); CDP-diacylglycerol--glycerol-3-phosphate 3-phosphatidyltransferase, mitochondrial (PGS1, Q32NB8); Glycerol-3-phosphate acyltransferase 1, mitochondrial (GPAM, Q9HCL2); Glycerol-3-phosphate dehydrogenase [NAD(+)], cytoplasmic (GPD1, P21695); Phosphatidylglycerophosphatase and protein-tyrosine phosphatase 1 (PTPMT1, Q8WUK0); 1-acyl-sn-glycerol-3-phosphate acyltransferase epsilon (AGPAT5, Q9NUQ2)

Metabolites
CDP-DG(18:1(11Z)/22:6(4Z,7Z,10Z,13Z,16Z,19Z)); CDP-DG(22:6(4Z,7Z,10Z,13Z,16Z,19Z)/20:4(5Z,8Z,11Z,14Z)); CL(18:1(11Z)/22:6(4Z,7Z,10Z,13Z,16Z,19Z)/22:6(4Z,7Z,10Z,13Z,16Z,19Z)/20:4(5Z,8Z,11Z,14Z)); Coenzyme A; Cytidine monophosphate; Cytidine triphosphate; Dihydroxyacetone phosphate; Docosahexaenoyl-CoA; Glycerol 3-phosphate; Hydrogen Ion; LPA(18:1(11Z)/0:0); NAD; NADH; PA(18:1(11Z)/22:6(4Z,7Z,10Z,13Z,16Z,19Z)); PG(18:1(11Z)/22:6(4Z,7Z,10Z,13Z,16Z,19Z)); PGP(18:1(11Z)/22:6(4Z,7Z,10Z,13Z,16Z,19Z)); Phosphate; Pyrophosphate; Water; cis-Vaccenoyl-CoA

Steps
1. NADH + Dihydroxyacetone phosphate + Hydrogen Ion => NAD + Glycerol 3-phosphate; enzyme: Glycerol-3-phosphate dehydrogenase [NAD(+)], cytoplasmic (GPD1)
2. Glycerol 3-phosphate + cis-Vaccenoyl-CoA => Coenzyme A + LPA(18:1(11Z)/0:0); enzyme: Glycerol-3-phosphate acyltransferase 1, mitochondrial (GPAM)
3. Docosahexaenoyl-CoA + LPA(18:1(11Z)/0:0) => Coenzyme A + PA(18:1(11Z)/22:6(4Z,7Z,10Z,13Z,16Z,19Z)); enzyme: 1-acyl-sn-glycerol-3-phosphate acyltransferase epsilon (AGPAT5)
4. Cytidine triphosphate + PA(18:1(11Z)/22:6(4Z,7Z,10Z,13Z,16Z,19Z)) => CDP-DG(18:1(11Z)/22:6(4Z,7Z,10Z,13Z,16Z,19Z)) + Pyrophosphate; enzyme: Phosphatidate cytidylyltransferase 2 (CDS2); EC 2.7.7.41
5. CDP-DG(18:1(11Z)/22:6(4Z,7Z,10Z,13Z,16Z,19Z)) + Glycerol 3-phosphate => Cytidine monophosphate + PGP(18:1(11Z)/22:6(4Z,7Z,10Z,13Z,16Z,19Z)); enzyme: CDP-diacylglycerol--glycerol-3-phosphate 3-phosphatidyltransferase, mitochondrial (PGS1); EC 2.7.8.5
6. Water + PGP(18:1(11Z)/22:6(4Z,7Z,10Z,13Z,16Z,19Z)) => Phosphate + PG(18:1(11Z)/22:6(4Z,7Z,10Z,13Z,16Z,19Z)); enzyme: Phosphatidylglycerophosphatase and protein-tyrosine phosphatase 1 (PTPMT1)
7. CDP-DG(22:6(4Z,7Z,10Z,13Z,16Z,19Z)/20:4(5Z,8Z,11Z,14Z)) + PG(18:1(11Z)/22:6(4Z,7Z,10Z,13Z,16Z,19Z)) => CL(18:1(11Z)/22:6(4Z,7Z,10Z,13Z,16Z,19Z)/22:6(4Z,7Z,10Z,13Z,16Z,19Z)/20:4(5Z,8Z,11Z,14Z)) + Cytidine monophosphate; enzyme: Cardiolipin synthase (CRLS1)

Linked pathways
Glycolysis via Dihydroxyacetone phosphate

References
PMID 16678169, PMID 21173190, PMID 22409430, PMID 18238778, PMID 16460752, PMID 24549054, PMID 7772607, PMID 14702039, PMID 17974005